One subsystem of KBase model GCF_000023845.1, a genome-scale metabolic model of Cryptobacterium curtum DSM 15641: 16 reactions and 12 genes.
The model file names no subsystems; reactions are grouped by the subsystem or pathway that their identifiers have in BiGG, VMH, KEGG or MetaCyc, so a group may be only a fragment of its pathway.

1. ATP:shikimate 3-phosphotransferase, EC 2.7.1.71
   ATP + Shikimate ⇌ ADP + H+ + 3-phosphoshikimate  (cytosol)
   Genes: CCUR_RS06310 and CCUR_RS00680

2. Phosphoenolpyruvate:3-phosphoshikimate 5-O-(1-carboxyvinyl)-transferase, EC 2.5.1.19
   Phosphoenolpyruvate + 3-phosphoshikimate ⇌ Phosphate + 5-O--1-Carboxyvinyl-3-phosphoshikimate  (cytosol)
   Genes: CCUR_RS03390

3. 5-O-(1-Carboxyvinyl)-3-phosphoshikimate phosphate-lyase (chorismate-forming), EC 4.2.3.5
   5-O--1-Carboxyvinyl-3-phosphoshikimate → Phosphate + Chorismate  (cytosol)
   Genes: CCUR_RS02555

4. chorismate pyruvate-lyase (amino-accepting; anthranilate-forming), EC 4.1.3.27
   NH3 + Chorismate → H2O + Pyruvate + H+ + Anthranilate  (cytosol)

5. N-(5-Phospho-D-ribosyl)anthranilate:pyrophosphate phosphoribosyl-transferase, EC 2.4.2.18
   Anthranilate + PRPP → PPi + H+ + N-5-phosphoribosyl-anthranilate  (cytosol)

6. N-(5-Phospho-beta-D-ribosyl)anthranilate ketol-isomerase, EC 5.3.1.24
   N-5-phosphoribosyl-anthranilate → 1-(2-carboxyphenylamino)-1-deoxyribulose 5-phosphate  (cytosol)

7. 1-(2-Carboxyphenylamino)-1-deoxy-D-ribulose-5-phosphate carboxy-lyase(cyclizing), EC 4.1.1.48
   H+ + 1-(2-carboxyphenylamino)-1-deoxyribulose 5-phosphate → H2O + CO2 + Indoleglycerol phosphate  (cytosol)

8. Chorismate pyruvatemutase, EC 5.4.99.5
   Chorismate → Prephenate  (cytosol)

9. Prephenate:NAD+ oxidoreductase(decarboxylating), EC 1.3.1.12
   NAD + Prephenate → NADH + CO2 + p-hydroxyphenylpyruvate  (cytosol)
   Genes: CCUR_RS03385

10. Prephenate:NADP+ oxidoreductase(decarboxylating), EC 1.3.1.13
   NADP + Prephenate → NADPH + CO2 + p-hydroxyphenylpyruvate  (cytosol)
   Genes: CCUR_RS03385

11. prephenate hydro-lyase (decarboxylating; phenylpyruvate-forming), EC 4.2.1.51, 4.2.1.91
   H+ + Prephenate → H2O + CO2 + Phenylpyruvate  (cytosol)
   Genes: CCUR_RS04240

12. L-arogenate:2-oxoglutarate aminotransferase, EC 2.6.1.57, 2.6.1.78
   Oxaloacetate + Pretyrosine ⇌ L-Aspartate + Prephenate  (cytosol)
   Genes: CCUR_RS00985

13. Shikimate:NADP+ 3-oxidoreductase, EC 1.1.1.25, 1.1.1.282
   NADP + Shikimate ⇌ NADPH + H+ + 3-Dehydroshikimate  (cytosol)
   Genes: CCUR_RS02550 or CCUR_RS06215

14. Phosphoenolpyruvate:D-erythrose-4-phosphate C-(1-carboxyvinyl)transferase (phosphate hydrolysing, 2-carboxy-2-oxoethyl-forming), EC 2.5.1.54, 4.1.2.15
   H2O + Phosphoenolpyruvate + D-Erythrose4-phosphate → Phosphate + DAHP  (cytosol)
   Genes: CCUR_RS05005

15. 2-Dehydro-3-deoxy-D-arabino-heptonate 7-phosphate phosphate-lyase (cyclyzing), EC 4.2.3.4
   DAHP → Phosphate + 5-Dehydroquinate  (cytosol)
   Genes: CCUR_RS02560

16. 3-Dehydroquinate hydro-lyase, EC 4.2.1.10
   5-Dehydroquinate → H2O + 3-Dehydroshikimate  (cytosol)
   Genes: CCUR_RS06220

Genes: CCUR_RS06310, CCUR_RS00680, CCUR_RS03385, CCUR_RS02560, CCUR_RS02550, CCUR_RS06215, CCUR_RS04240, CCUR_RS02555, CCUR_RS00985, CCUR_RS03390, CCUR_RS06220, CCUR_RS05005

Subsystem: Phenylalanine, tyrosine and tryptophan biosynthesis